One subsystem of Model Exported from COBRA Toolbox (emilpaulitz/PCM), a genome-scale metabolic model of an organism or community that the file does not name: 4 reactions.

- Glutamate + H+, proton -> 4-Aminobutanoate + CO2, carbon dioxide in the chloroplast. L-glutamate 1-carboxy-lyase (4-aminobutanoate-forming), no gene assigned. Evidence and GPR from Uniprot or BRENDA
- alpha-Ketoglutarate, 2-Oxoglutarate + H+, proton + 4-Aminobutanoate -> Glutamate + Succinate semialdehyde in the chloroplast. 4-aminobutanoate:2-oxoglutarate aminotransferase, no gene assigned. Evidence and GPR from Uniprot or BRENDA
- Glutamate + Succinate semialdehyde -> alpha-Ketoglutarate, 2-Oxoglutarate + H+, proton + 4-Aminobutanoate in the chloroplast. 4-aminobutanoate:2-oxoglutarate aminotransferase (reversible), no gene assigned. Evidence and GPR from Uniprot or BRENDA
- H2O, water + Succinate semialdehyde + Nicotinamide adenine dinucleotide -> Nicotinamide adenine dinucleotide - reduced + Succinate + H+, proton in the chloroplast. succinate-semialdehyde:NAD+ oxidoreductase, no gene assigned. Evidence and GPR from Uniprot or BRENDA

Subsystem: MetaCyc:L-glutamate degradation IV